RNA degradation - Pseudomonas sp. MRSN12121
KEGG pathway psem03018
Organism: Pseudomonas sp. MRSN12121 (Prokaryotes > Bacteria > other Gammaproteobacteria > Pseudomonas)
The steps and any description are KEGG's general ones. This genome's genes are matched to them by orthology.
Class: Genetic Information Processing > Folding, sorting and degradation

[Genes]
- TO66_29805: RNA pyrophosphohydrolase [K08311; EC 3.6.1.-]
- TO66_08925: ribonuclease E [K08300; EC 3.1.26.12]
- TO66_05265: ATP-dependent RNA helicase RhlB [K03732; EC 5.6.2.7]
- eno (TO66_05995): enolase [K01689; EC 4.2.1.11]
- TO66_04290: polynucleotide phosphorylase/polyadenylase [K00962; EC 2.7.7.8]
- TO66_27405: DEAD/DEAH box helicase [K11927; EC 5.6.2.7]
- TO66_29345: DEAD/DEAH box helicase [K11927; EC 5.6.2.7]
- TO66_02770: exoribonuclease R [K12573; EC 3.1.13.1]
- TO66_22275: RNA helicase [K05592; EC 5.6.2.7]
- TO66_01505: ATP-dependent DNA helicase RecQ [K03654; EC 5.6.2.4]
- TO66_07810: ATP-dependent DNA helicase RecQ [K03654; EC 5.6.2.4]
- rho (TO66_30160): transcription termination factor Rho [K03628]
- dnaK (TO66_04180): molecular chaperone DnaK [K04043]
- groEL (TO66_24770): molecular chaperone GroEL [K04077; EC 5.6.1.7]
- TO66_02715: RNA-binding protein Hfq [K03666]
- TO66_30200: polyphosphate kinase [K00937; EC 2.7.4.1]
- TO66_15175: polyphosphate kinase [K22468; EC 2.7.4.34]
- TO66_25385: polyphosphate kinase [K22468; EC 2.7.4.34]
- TO66_26760: poly(A) polymerase [K00970; EC 2.7.7.19]
